One subsystem of SRR9275181.asm1 (Gibbons-Lab/2021_microbiome_course_data), a genome-scale metabolic model of an organism or community that the file does not name: 7 reactions and 6 genes.
The model file names no subsystems; reactions are grouped by the subsystem or pathway that their identifiers have in BiGG, VMH, KEGG or MetaCyc, so a group may be only a fragment of its pathway.

reaction | equation | compartment | EC | gene rule | PMID
Adenylate kinase (d form) | DAMP + DATP <-> 2 DADP | cytosol | - | k141_1444_53 | -
3'-Phospho-5'-adenylyl sulfate 3'-phosphohydrolase | H2O + 3'-Phosphoadenylyl sulfate -> Adenosine 5'-phosphosulfate + Phosphate | cytosol | 3.1.3.7 | k141_377_76 | -
Adenylate kinase | CMP + CTP <-> 2 CDP | cytosol | - | k141_1444_53 | -
Adenylate kinase | CTP + DCMP <-> CDP + DCDP | cytosol | - | k141_1444_53 | -
Nucleoside-diphosphatase (dUDP) | DUDP + H2O -> DUMP + H+ + Phosphate | cytosol | 3.6.1.23 | k141_1355_175 | -
Nucleoside-diphosphate kinase (ATP dIDP) | ATP + DIDP; 2'-deoxyinosine-5'-diphosphate(3-) <-> ADP + DITP(4-) | cytosol | 2.7.4.6 | k141_1444_53 | -
Sulfate adenylyltransferase | ATP + H+ + Sulfate -> Adenosine 5'-phosphosulfate + Diphosphate | cytosol | 2.7.7.4 | k141_377_74 or (k141_377_72 and k141_377_73) | -

Genes: k141_1444_53, k141_377_76, k141_1355_175, k141_377_74, k141_377_72, k141_377_73

Subsystem: Nucleotides